One subsystem of AGORA2 Escherichia coli W, a genome-scale metabolic model of Escherichia coli W, version 2.01: 3 reactions and 6 genes.

reaction | equation | compartment | EC | gene rule | PMID
Superoxide Dismutase | 2 proton + 2 superoxide -> Hydrogen peroxide + O2 | cytosol | 1.15.1.1 | WFL_RS21560 or WFL_RS09315 or WFL_RS09265 | -
hydrogen peroxide reductase (thioredoxin) | Hydrogen peroxide + Reduced thioredoxin -> 2 Water + Oxidized thioredoxin | cytosol | 1.11.1.7 | WFL_RS20865 | -
Hydrogen-Peroxide:Hydrogen-Peroxide Oxidoreductase Ec:1.11.1.6 | 2 Hydrogen peroxide -> 2 Water + O2 | cytosol | 1.11.1.6 | WFL_RS21975 or WFL_RS09720 | -

Subsystem: ROS detoxification